A KEGG organism pathway
Organism: Mycoplasmoides pneumoniae M129-B7 (Prokaryotes > Bacteria > Mycoplasmatota > Mycoplasmoides)
Projected from a reference pathway through KEGG orthologs, so not all of it need apply to this organism.

Genes:
C985_0230: DNA helicase [K02314; EC 5.6.2.3]
C985_0358: DNA primase [K02316; EC 2.7.7.101]
C985_0381: DNA polymerase III subunit alpha [K02337; EC 2.7.7.7]
C985_0001: DNA polymerase III subunit beta [K02338; EC 2.7.7.7]
C985_0453: hypothetical protein [K02340; EC 2.7.7.7]
C985_0007: DNA polymerase III subunit delta' [K02341; EC 2.7.7.7]
C985_0622: DNA polymerase III subunit gamma/tau [K02343; EC 2.7.7.7]
C985_0227: single-strand DNA-binding protein [K03111]
C985_0533: replication initiation and membrane attachment protein [K03346]
C985_0545: holliday junction DNA helicase RuvA [K03550]
C985_0546: ATP-dependent DNA helicase RuvB [K03551; EC 5.6.2.4]
C985_0498: recombination protein RecA [K03553]
C985_0346: ATPase AAA [K03657; EC 5.6.2.4]
C985_0347: ATPase AAA [K03657; EC 5.6.2.4]
C985_0036: DNA polymerase III subunit alpha [K03763; EC 2.7.7.7]

Name of this pathway: Homologous recombination - Mycoplasmoides pneumoniae M129-B7
KEGG pathway mpb03440
Class: Genetic Information Processing > Replication and repair
